Cardiolipin Biosynthesis CL(20:4(5Z,8Z,11Z,14Z)/18:4(6Z,9Z,12Z,15Z)/22:5(4Z,7Z,10Z,13Z,16Z)/18:1(9Z)) (SMP0707725)

Organism: Rattus norvegicus
Category: Metabolite Pathway / Metabolic

Summary
Cardiolipin (CL) is an important component of the inner mitochondrial membrane where it constitutes about 20% of the total lipid composition. It is essential for the optimal function of numerous enzymes that are involved in mitochondrial energy metabolism (Wikipedia). Cardiolipin biosynthesis occurs mainly in the mitochondria, but there also exists an alternative synthesis route for CDP-diacylglycerol that takes place in the endoplasmic reticulum. This second route may supplement this pathway. All membrane-localized enzymes are coloured dark green in the image. First, dihydroxyacetone phosphate (or glycerone phosphate) from glycolysis is used by the cytosolic enzyme glycerol-3-phosphate dehydrogenase [NAD(+)] to synthesize sn-glycerol 3-phosphate. Second, the mitochondrial outer membrane enzyme glycerol-3-phosphate acyltransferase esterifies an acyl-group to the sn-1 position of sn-glycerol 3-phosphate to form 1-acyl-sn-glycerol 3-phosphate (lysophosphatidic acid or LPA). Third, the enzyme 1-acyl-sn-glycerol-3-phosphate acyltransferase converts LPA into phosphatidic acid (PA or 1,2-diacyl-sn-glycerol 3-phosphate) by esterifying an acyl-group to the sn-2 position of the glycerol backbone. PA is then transferred to the inner mitochondrial membrane to continue cardiolipin synthesis. Fourth, magnesium-dependent phosphatidate cytidylyltransferase catalyzes the conversion of PA into CDP-diacylglycerol. Fifth, CDP-diacylglycerol--glycerol-3-phosphate 3-phosphatidyltransferase synthesizes phosphatidylglycerophosphate (PGP). Sixth, phosphatidylglycerophosphatase and protein-tyrosine phosphatase dephosphorylates PGP to form phosphatidylglycerol (PG). Last, cardiolipin synthase catalyzes the synthesis of cardiolipin by transferring a phosphatidyl group from a second CDP-diacylglycerol to PG. It requires a divalent metal cation cofactor.

References
PMID 15057822, PMID 22673903, PMID 15489334, PMID 15632090